# Cardiolipin Biosynthesis CL(10:0/i-12:0/a-15:0/18:0) (SMP0180371, PW182063)

Organism: Homo sapiens
Category: Metabolic

## Description
Cardiolipin (CL) is an important component of the inner mitochondrial membrane where it constitutes about 20% of the total lipid composition. It is essential for the optimal function of numerous enzymes that are involved in mitochondrial energy metabolism (Wikipedia). Cardiolipin biosynthesis occurs mainly in the mitochondria, but there also exists an alternative synthesis route for CDP-diacylglycerol that takes place in the endoplasmic reticulum. This second route may supplement this pathway. All membrane-localized enzymes are coloured dark green in the image. First, dihydroxyacetone phosphate (or glycerone phosphate) from glycolysis is used by the cytosolic enzyme glycerol-3-phosphate dehydrogenase [NAD(+)] to synthesize sn-glycerol 3-phosphate. Second, the mitochondrial outer membrane enzyme glycerol-3-phosphate acyltransferase esterifies an acyl-group to the sn-1 position of sn-glycerol 3-phosphate to form 1-acyl-sn-glycerol 3-phosphate (lysophosphatidic acid or LPA). Third, the enzyme 1-acyl-sn-glycerol-3-phosphate acyltransferase converts LPA into phosphatidic acid (PA or 1,2-diacyl-sn-glycerol 3-phosphate) by esterifying an acyl-group to the sn-2 position of the glycerol backbone. PA is then transferred to the inner mitochondrial membrane to continue cardiolipin synthesis. Fourth, magnesium-dependent phosphatidate cytidylyltransferase catalyzes the conversion of PA into CDP-diacylglycerol. Fifth, CDP-diacylglycerol--glycerol-3-phosphate 3-phosphatidyltransferase synthesizes phosphatidylglycerophosphate (PGP). Sixth, phosphatidylglycerophosphatase and protein-tyrosine phosphatase dephosphorylates PGP to form phosphatidylglycerol (PG). Last, cardiolipin synthase catalyzes the synthesis of cardiolipin by transferring a phosphatidyl group from a second CDP-diacylglycerol to PG. It requires a divalent metal cation cofactor.

## Proteins
Glycerol-3-phosphate dehydrogenase [NAD(+)], cytoplasmic (GPD1, P21695); 1-Acyl-sn-glycerol-3-phosphate acyltransferase epsilon (AGPAT5, Q9NUQ2); Phosphatidate cytidylyltransferase 2 (CDS2, O95674); CDP-diacylglycerol--glycerol-3-phosphate 3-phosphatidyltransferase, mitochondrial (PGS1, Q32NB8); Phosphatidylglycerophosphatase and protein-tyrosine phosphatase 1 (PTPMT1, Q8WUK0); Cardiolipin synthase (CRLS1, Q9UJA2); Glycerol-3-phosphate acyltransferase

## Genes in the diagram
GPAM

## Metabolites
Coenzyme A; Cytidine monophosphate; Cytidine triphosphate; Decanoyl-CoA; Dihydroxyacetone phosphate; Glycerol 3-phosphate; Hydrogen Ion; Isododecanoyl-CoA; LysoPA(10:0/0:0); NAD; NADH; PA(10:0/i-12:0); PG(16:0/16:0); Phosphate; Pyrophosphate; Water

## Reactions among these elements
1. Dihydroxyacetone phosphate + NADH => Glycerol 3-phosphate + NAD; catalyst: Glycerol-3-phosphate dehydrogenase [NAD(+)], cytoplasmic (GPD1)
2. Decanoyl-CoA + Glycerol 3-phosphate => Coenzyme A + LysoPA(10:0/0:0); catalyst: Glycerol-3-phosphate acyltransferase (GPAM), glycerol-3-phosphate acyltransferase
3. LysoPA(10:0/0:0) + Isododecanoyl-CoA => Coenzyme A + PA(10:0/i-12:0); catalyst: 1-Acyl-sn-glycerol-3-phosphate acyltransferase epsilon

## References
PMID 16678169, PMID 21173190, PMID 22409430, PMID 16460752, PMID 24549054, PMID 7772607, PMID 14702039, PMID 17974005